Butanoate metabolism in Yarrowia lipolytica
Subsystem of v4.1.2 (JBiaggi/GECKO), a genome-scale metabolic model of Yarrowia lipolytica. It holds 13 reactions and 8 genes.

1. 2-aceto-2-hydroxybutanoate synthase, EC 2.2.1.6
   0.169605 prot_Q6CDI5 [cytoplasm] + 2-oxobutanoate [mitochondrion] + H+ [mitochondrion] + pyruvate [mitochondrion] => (S)-2-acetyl-2-hydroxybutanoate [mitochondrion] + carbon dioxide [mitochondrion]
   Genes: YALI0C00253g
   Evidence: PMID 8972574
   KEGG R08648
   Note: Reaction included due to orthology and bidirectional BLAST with S. cerevisiae gene, added by getModelFromHomology, manual curated grRules

2. 2-aceto-2-hydroxybutanoate synthase, EC 2.2.1.6
   0.0731221 prot_Q6CCG2 [cytoplasm] + 0.169605 prot_Q6CDI5 [cytoplasm] + 2-oxobutanoate [mitochondrion] + H+ [mitochondrion] + pyruvate [mitochondrion] => (S)-2-acetyl-2-hydroxybutanoate [mitochondrion] + carbon dioxide [mitochondrion]
   Genes: YALI0C09636g and YALI0C00253g
   Evidence: PMID 8972574
   KEGG R08648
   Note: Reaction included due to orthology and bidirectional BLAST with S. cerevisiae gene, added by getModelFromHomology, manual curated grRules

3. acetolactate synthase, EC 2.2.1.6
   0.169605 prot_Q6CDI5 [cytoplasm] + H+ [mitochondrion] + 2 pyruvate [mitochondrion] => 2-acetyllactic acid [mitochondrion] + carbon dioxide [mitochondrion]
   Genes: YALI0C00253g
   Evidence: PMID 8972574
   KEGG R00006
   Note: Reaction included due to orthology and bidirectional BLAST with S. cerevisiae gene, added by getModelFromHomology, manual curated grRules

4. acetolactate synthase, EC 2.2.1.6
   0.0731221 prot_Q6CCG2 [cytoplasm] + 0.169605 prot_Q6CDI5 [cytoplasm] + H+ [mitochondrion] + 2 pyruvate [mitochondrion] => 2-acetyllactic acid [mitochondrion] + carbon dioxide [mitochondrion]
   Genes: YALI0C09636g and YALI0C00253g
   Evidence: PMID 8972574
   KEGG R00006
   Note: Reaction included due to orthology and bidirectional BLAST with S. cerevisiae gene, added by getModelFromHomology, manual curated grRules

5. acetyl-CoA C-acetyltransferase, EC 2.3.1.9
   0.907568 prot_Q6CFB6 + 2 acetyl-CoA => acetoacetyl-CoA + coenzyme A  (cytoplasm)
   Genes: YALI0B08536g

6. hydroxymethylglutaryl CoA synthase, EC 2.3.3.10
   2.47485 prot_Q6BZW0 + acetoacetyl-CoA + acetyl-CoA + H2O => 3-hydroxy-3-methylglutaryl-CoA + coenzyme A + H+  (cytoplasm)
   Genes: YALI0F30481g
   KEGG R01978
   Note: Reaction included due to orthology and bidirectional BLAST with S. cerevisiae gene, added by getModelFromHomology

7. acetyl-CoA C-acetyltransferase, EC 2.3.1.9
   4.09805 prot_Q6L8K7 + 2 acetyl-CoA => acetoacetyl-CoA + coenzyme A  (cytoplasm)
   Genes: YALI0E11099g

8. acetyl-CoA C-acetyltransferase, EC 2.3.1.9
   0.907568 prot_Q6CFB6 [cytoplasm] + 2 acetyl-CoA [mitochondrion] => acetoacetyl-CoA [mitochondrion] + coenzyme A [mitochondrion]
   Genes: YALI0B08536g

9. hydroxymethylglutaryl CoA synthase, EC 2.3.3.10
   2.47485 prot_Q6BZW0 [cytoplasm] + acetoacetyl-CoA [mitochondrion] + acetyl-CoA [mitochondrion] + H2O [mitochondrion] => 3-hydroxy-3-methylglutaryl-CoA [mitochondrion] + coenzyme A [mitochondrion] + H+ [mitochondrion]
   Genes: YALI0F30481g
   KEGG R01978
   Note: Reaction included due to orthology and bidirectional BLAST with S. cerevisiae gene, added by getModelFromHomology

10. acetyl-CoA C-acetyltransferase, EC 2.3.1.9
   4.09805 prot_Q6L8K7 [cytoplasm] + 2 acetyl-CoA [mitochondrion] => acetoacetyl-CoA [mitochondrion] + coenzyme A [mitochondrion]
   Genes: YALI0E11099g

11. 4-aminobutyrate transaminase, EC 2.6.1.19
   1.59381 prot_Q6C5G6 + 2-oxoglutarate + gamma-aminobutyrate => L-glutamate + succinic semialdehyde  (cytoplasm)
   Genes: YALI0E18238g
   Evidence: PMID 10590462
   KEGG R01648
   Note: Reaction included due to bidirectional BLAST with S. cerevisiae gene, added by getModelFromHomology

12. glutamate decarboxylase, EC 4.1.1.15
   0.286032 prot_Q6C2F2 + H+ + L-glutamate => carbon dioxide + gamma-aminobutyrate  (cytoplasm)
   Genes: YALI0F08415g
   Evidence: PMID 11031268
   KEGG R00261
   Note: Reaction included due to orthology and bidirectional BLAST with S. cerevisiae gene, added by getModelFromHomology

13. succinate-semialdehyde dehydrogenase (NADP), EC 1.2.1.16
   0.674779 prot_Q6C0B4 + H2O + NADP(+) + succinic semialdehyde => 2 H+ + NADPH + succinate  (cytoplasm)
   Genes: YALI0F26191g
   Evidence: PMID 11031268
   KEGG R00714
   Note: Reaction included due to bidirectional BLAST with S. cerevisiae gene, added by getModelFromHomology